A KEGG organism pathway
Organism: Trueperella pyogenes TP8 (Prokaryotes > Bacteria > Actinomycetota > Trueperella)
Derived from the reference map by orthology, which does not show that the pathway is active here.

[Reactions]
- Succinate + Quinone => Fumarate + Hydroquinone. Quinone + Succinate <=> Hydroquinone + Fumarate (R02164, EC 1.3.5.1). Catalysed by succinate dehydrogenase flavoprotein subunit: sdhA (X956_03250), sdhA (X956_07675); succinate dehydrogenase iron-sulfur subunit: X956_03255, X956_07680; succinate dehydrogenase cytochrome b subunit: X956_03245, X956_07700.
- Ubiquinone + NADH + H+ => Ubiquinol + NAD+. Ubiquinone + NADH + H+ + 4 H+ <=> Ubiquinol + NAD+ + 4 H+ (R11945, EC 7.1.1.2). Catalysed by NADH-quinone oxidoreductase subunit A: X956_08325; NADH-quinone oxidoreductase subunit B: X956_08320; NADH-quinone oxidoreductase subunit C: X956_08315; NADH-quinone oxidoreductase subunit D: X956_08310; NADH-quinone oxidoreductase subunit E: X956_08305; NADH-quinone oxidoreductase subunit F: X956_08300; NADH-quinone oxidoreductase subunit H: X956_08265; NADH-quinone oxidoreductase subunit I: X956_08270; NADH-quinone oxidoreductase subunit J: X956_08275; NADH-quinone oxidoreductase subunit K: X956_08280; NADH-quinone oxidoreductase subunit L: X956_08285; NADH-quinone oxidoreductase subunit M: X956_08290.

[Other genes on the map]
- X956_00475: NADH dehydrogenase [K03885; EC 1.6.5.9]
- X956_04490: cytochrome BD ubiquinol oxidase subunit I [K00425; EC 7.1.1.7]
- X956_04485: cytochrome C oxidase assembly protein [K00426; EC 7.1.1.7]
- X956_07925: F0F1 ATP synthase subunit alpha [K02111; EC 7.1.2.2, 7.2.2.1]
- X956_07915: ATP synthase subunit beta [K02112; EC 7.1.2.2, 7.2.2.1]
- X956_07920: F0F1 ATP synthase subunit gamma [K02115]
- X956_07930: hypothetical protein [K02113]
- X956_07910: ATP synthase subunit delta [K02114]
- X956_07945: F0F1 ATP synthase subunit A [K02108]
- X956_07935: ATP synthase F0 subunit B [K02109]
- X956_07940: ATP synthase F0 subunit C [K02110]
- X956_08645: inorganic pyrophosphatase [K01507; EC 3.6.1.1]
- X956_09255: polyphosphate kinase [K00937; EC 2.7.4.1]

The pathway described above: Oxidative phosphorylation - Trueperella pyogenes TP8
KEGG pathway tpyo00190
Class: Metabolism > Energy metabolism

[Modules complete in this genome]
- F-type ATPase, prokaryotes and chloroplasts (M00157)
